AGORA2 Mycobacterium abscessus 3A 0930 S: Glycine, serine, alanine, and threonine metabolism
Organism: Mycobacterium abscessus 3A 0930 S
18 reactions and 28 genes.
Reactions are grouped by the subsystem they have in other AGORA2 strains.

1. Aminoacetone:Oxygen Oxidoreductase (Deaminating) (Flavin-Containing) (AACTOOR), EC 1.4.3.21, 1.4.3.4, 1.4.3.6
   ammonioacetone + H2O + O2 -> Hydrogen peroxide + methylglyoxal + Ammonium  (cytoplasm)
   Genes: HJ92_RS04510

2. aspartate kinase, irreversible (ASPKi)
   L-aspartate + ATP -> 4-Phospho-L-aspartate + ADP  (cytoplasm)
   Genes: 1001719.3.278.peg

3. aspartate-semialdehyde dehydrogenase (ASAD), EC 1.2.1.11
   L-Aspartate 4-semialdehyde + NADP+ + phosphate <-> 4-Phospho-L-aspartate + H+ + NADPH  (cytoplasm)
   Genes: 1001719.3.279_2.peg

4. Choline sulfate sulfohydrolase (CHOLSH), EC 3.1.6.6
   Choline sulfate + H2O -> Choline + H+ + sulfate  (cytoplasm)
   Genes: HJ92_RS03220

5. choline dehydrogenase (CHOLD), EC 1.1.1.-, 1.1.1.1
   Choline + NAD+ -> betaine aldehyde + H+ + NADH  (cytoplasm)
   Genes: HJ92_RS24425 or HJ92_RS06385 or HJ92_RS23445

6. homoserine dehydrogenase (NADH) (HSDx), EC 1.1.1.3
   L-homoserine + NAD+ <-> L-Aspartate 4-semialdehyde + H+ + NADH  (cytoplasm)
   Genes: 1001719.3.1015.peg

7. homoserine dehydrogenase (NADPH) (HSDy), EC 1.1.1.3
   L-homoserine + NADP+ <-> L-Aspartate 4-semialdehyde + H+ + NADPH  (cytoplasm)
   Genes: 1001719.3.1015.peg

8. homoserine kinase (HSK), EC 2.7.1.39
   ATP + L-homoserine -> ADP + H+ + O-phosphonato-L-homoserine(2-)  (cytoplasm)
   Genes: 1001719.3.1017_6.peg

9. Threonine Synthase (THRS), EC 4.2.3.1
   H2O + O-phosphonato-L-homoserine(2-) -> phosphate + L-threonine  (cytoplasm)
   Genes: 1001719.3.1016.peg

10. L-Threonine Deaminase (THRD_L), EC 4.3.1.19
   L-threonine -> 2-Oxobutanoate + Ammonium  (cytoplasm)
   Genes: 1001719.3.2716_1.peg or 1001719.3.785_1.peg

11. 3-Phospho-D-glycerateNAD+ 2-oxidoreductase (PGCDr), EC 1.1.1.95
   3-Phospho-D-glycerate + NAD+ <-> 3-phosphonatooxypyruvate(3-) + H+ + NADH  (cytoplasm)
   Genes: 1001719.3.3367.peg or 1001719.3.4474.peg or 1001719.3.4552.peg

12. Phosphoserine Transaminase (PSERT), EC 2.6.1.52
   3-phosphonatooxypyruvate(3-) + L-glutamate -> 2-Oxoglutarate + O-Phospho-L-serine  (cytoplasm)
   Genes: 1001719.3.511_2.peg

13. Phosphoserine Phosphatase (L-Serine) (PSP_L), EC 3.1.3.3
   H2O + O-Phospho-L-serine -> phosphate + L-serine  (cytoplasm)
   Genes: 1001719.3.2066_4.peg or 1001719.3.3456_4.peg or 1001719.3.372_4.peg or 1001719.3.4131_4.peg

14. Glycine Hydroxymethyltransferase, Reversible (GHMT2r), EC 2.1.2.1
   L-serine + 5,6,7,8-Tetrahydrofolate <-> Glycine + H2O + 5,10-Methylenetetrahydrofolate  (cytoplasm)
   Genes: 1001719.3.822.peg

15. glycine-cleavage complex (GCCa), EC 1.4.4.2
   Glycine + H+ + Lipoylprotein -> S-Aminomethyldihydrolipoylprotein + CO2  (cytoplasm)
   Genes: HJ92_RS15685

16. glycine cleavage complex (GCCb), EC 2.1.2.10
   S-Aminomethyldihydrolipoylprotein + 5,6,7,8-Tetrahydrofolate -> Dihydrolipolprotein + 5,10-Methylenetetrahydrofolate + Ammonium  (cytoplasm)
   Genes: HJ92_RS17865 and HJ92_RS15710

17. glycine-cleavage complex (GCCc), EC 1.8.1.4
   Dihydrolipolprotein + NAD+ -> H+ + Lipoylprotein + NADH  (cytoplasm)
   Genes: HJ92_RS04895 or HJ92_RS07475 or (HJ92_RS15710 and HJ92_RS15685) or (unknown gene and HJ92_RS15710 and unknown gene)

18. sarcosine oxidase (SARCOX), EC 1.5.3.1
   H2O + O2 + Sarcosine -> formaldehyde + Glycine + Hydrogen peroxide  (cytoplasm)
   Genes: unknown gene and (HJ92_RS27380 or HJ92_RS01915)